Pyruvate metabolism in Levilactobacillus senmaizukei DSM 21775 = NBRC 103853
Subsystem of Lactobacillus senmaizukei DSM 21775 = NBRC 103853 (Tjmoutinho/Lactobacillus), a genome-scale metabolic model of Levilactobacillus senmaizukei DSM 21775 = NBRC 103853. It holds 5 reactions and 5 genes.
The model file names no subsystems; reactions are grouped by the subsystem or pathway that their identifiers have in BiGG, VMH, KEGG or MetaCyc, so a group may be only a fragment of its pathway.

- 2 Cytochrome c3+ + D-Lactate <=> Pyruvate + 2 H+ + 2 Cytochrome c2+ in the cytosol. (R)-Lactate:ferricytochrome-c 2-oxidoreductase (EC 1.1.2.4), encoded by 1423803_._4_._peg_._408 or 1423803_._4_._peg_._845.
- NAD + D-Lactate <=> NADH + Pyruvate + H+ in the cytosol. (R)-Lactate:NAD+ oxidoreductase (EC 1.1.1.28), encoded by (1423803_._4_._peg_._408 or 1423803_._4_._peg_._845) or (1423803_._4_._peg_._408 or 1423803_._4_._peg_._845).
- 2 Cytochrome c3+ + L-Lactate <=> Pyruvate + 2 H+ + 2 Cytochrome c2+ in the cytosol. (S)-Lactate:ferricytochrome-c 2-oxidoreductase (EC 1.1.2.3), encoded by 1423803_._4_._peg_._1781.
- Oxaloacetate + H+ => CO2 + Pyruvate in the cytosol. oxaloacetate carboxy-lyase (pyruvate-forming) (EC 1.1.1.38, 1.1.1.40, 4.1.1.112), encoded by 1423803_._4_._peg_._923.
- NAD + L-Malate => NADH + CO2 + Pyruvate in the cytosol. (S)-malate:NAD+ oxidoreductase (decarboxylating) (EC 1.1.1.38, 1.1.1.39), encoded by 1423803_._4_._peg_._1170.

Genes: 1423803_._4_._peg_._408, 1423803_._4_._peg_._845, 1423803_._4_._peg_._923, 1423803_._4_._peg_._1781, 1423803_._4_._peg_._1170